AGORA2 Lactobacillus iners LactinV 09V1 c: Fructose and mannose metabolism
Organism: Lactobacillus iners LactinV 09V1 c
14 reactions and 20 genes.
Reactions are grouped by the subsystem they have in other AGORA2 strains.

1. ATP:D-allose 6-phosphotransferase (A6PT)
   D-Allose + ATP <=> ADP + D-Allose 6-phosphate + H+  (cytoplasm)
   Genes: WP_006730289.1

2. ATP:erythritol 4-phosphotransferase (ETLPT)
   ATP + Erythritol <=> ADP + D-Erythritol 4-phosphate  (cytoplasm)
   Genes: HMPREF9213_RS06340 or WP_006729375.1

3. Fucokinase (FK), EC 2.7.1.52
   ATP + L-fucose => ADP + L-Fucose 1-phosphate + H+  (cytoplasm)
   Genes: WP_006729850.1 or HMPREF9213_RS03990 or HMPREF9213_RS03385

4. Mannose-6-Phosphate Isomerase (MAN6PI), EC 5.3.1.8
   D-Mannose 6-phosphate <=> D-Fructose 6-phosphate  (cytoplasm)
   Genes: WP_035507176.1 or HMPREF9213_RS05915

5. ADP:D-fructose-6-phosphate 1-phosphotransferase (ADP1P)
   ADP + D-Fructose 6-phosphate <=> AMP + D-Fructose 1,6-bisphosphate + H+  (cytoplasm)
   Genes: WP_006731345.1 or HMPREF9213_RS01735 or HMPREF9213_RS01730 or WP_006731354.1

6. ITP:D-fructose-6-phosphate 1-phosphotransferase (ITPF6PT)
   D-Fructose 6-phosphate + ITP(3-) <=> D-Fructose 1,6-bisphosphate + H+ + IDP(3-)  (cytoplasm)
   Genes: HMPREF9213_RS02405 or HMPREF9213_RS02410

7. D-Fructose-6-phosphate D-erythrose-4-phosphate-lyase (F6PE4PL), EC 4.1.2.22
   D-Fructose 6-phosphate + phosphate => Acetyl phosphate + D-Erythrose 4-phosphate + H2O  (cytoplasm)
   Genes: HMPREF9213_RS01710

8. UTP:D-Fructose-6-Phosphate 1-Phosphotransferase (r0191)
   D-Fructose 6-phosphate + UTP => D-Fructose 1,6-bisphosphate + H+ + UDP  (cytoplasm)
   Genes: HMPREF9213_RS02405 or HMPREF9213_RS02410

9. Rhamnulose-1-phosphate aldolase (RMPA), EC 4.1.2.19
   L-Rhamnulose 1-phosphate <=> Dihydroxyacetone phosphate + (S)-lactaldehyde  (cytoplasm)
   Genes: HMPREF9213_RS01710

10. D-Fructose 1-Phosphate D-Glyceraldehyde-3-Phosphate-Lyase (FBA2), EC 4.1.2.13
   D-Fructose 1-phosphate <=> Dihydroxyacetone phosphate + D-Glyceraldehyde  (cytoplasm)
   Genes: HMPREF9213_RS04555

11. Triokinase (TRIOK), EC 2.7.1.28
   ATP + D-Glyceraldehyde => ADP + Glyceraldehyde 3-phosphate + H+  (cytoplasm)
   Genes: HMPREF9213_RS00400

12. xylose isomerase (XYLI2), EC 5.3.1.5
   D-glucose <=> D-Fructose  (cytoplasm)
   Genes: G6Z82_RS04400 [WP_006731908.1] or HMPREF9213_RS05895

13. Ketohexokinase (KHK), EC 2.7.1.3
   ATP + D-Fructose => ADP + D-Fructose 1-phosphate + H+  (cytoplasm)
   Genes: HMPREF9213_RS03270

14. UTP:D-Tagatose 6-phosphate 1-phosphotransferase (r0612)
   D-Tagatose 6-phosphate + UTP <=> H+ + D-Tagatose 1,6-biphosphate + UDP  (cytoplasm)
   Genes: HMPREF9213_RS02410 or HMPREF9213_RS02405